Glycosphingolipid biosynthesis-globo series in Homo sapiens
Subsystem of m2GEM (ssbio/Alveolar-Macrophage), a genome-scale metabolic model of Homo sapiens. It holds 10 reactions and 13 genes.

reaction | equation | compartment | EC | gene rule | PMID
MAR00806 | globotriaosylceramide + UDP-N-acetyl-D-galactosamine => globoside + H+ + UDP | lysosome | 2.4.1.79 | B3GALNT1 | -
MAR00801 | LacCer pool + UDP-galactose => globotriaosylceramide + H+ + UDP | cytosol | 2.4.1.228 | A4GALT | -
MAR00803 | globotriaosylceramide + H2O => galactose + LacCer pool | cytosol | 3.2.1.22 | GLA | -
MAR00805 | globotriaosylceramide + UDP-N-acetyl-D-galactosamine => globoside + H+ + UDP | cytosol | 2.4.1.79 | B3GALNT1 | -
MAR00807 | globoside + H2O => globotriaosylceramide + N-acetylgalactosamine | cytosol | 3.2.1.52 | HEXB or HEXD or HEXA | -
MAR00809 | globoside + UDP-galactose => galactosylgloboside + H+ + UDP | cytosol | 2.4.1.- | B3GALT5 | -
MAR00812 | CMP-N-acetylneuraminate + galactosylgloboside => CMP + monosialylgalactosylgloboside | cytosol | 2.4.99.4 | ST3GAL1 or ST3GAL4 or ST3GAL2 | -
MAR00814 | monosialylgalactosylgloboside + UDP-N-acetyl-D-galactosamine => H+ + UDP + V3(NeuAc)2-Gb5Cer | cytosol | 2.4.99.8 | ST8SIA1 | -
MAR00810 | globoside + UDP-N-acetyl-D-galactosamine => H+ + IV3GalNAca-Gb4Cer + UDP | cytosol | 2.4.1.88 | GBGT1 | -
MAR00811 | H2O + IV3GalNAca-Gb4Cer => globoside + N-acetylgalactosamine | cytosol | 3.2.1.49 | NAGA | -